# Two-component system - Alteromonas sp. 4B03
KEGG pathway alts02020
Organism: Alteromonas sp. 4B03 (Prokaryotes > Bacteria > other Gammaproteobacteria > Alteromonas)
The steps and any description are KEGG's general ones. This genome's genes are matched to them by orthology.
Only part of this genome's gene assignments is listed here.
Class: Environmental Information Processing > Signal transduction

Two-component signal transduction systems enable bacteria to sense, respond, and adapt to changes in their environment or in their intracellular state. Each two-component system consists of a sensor protein-histidine kinase (HK) and a response regulator (RR). In the prototypical two-component pathway, the sensor HK phosphorylates its own conserved His residue in response to a signal(s) in the environment. Subsequently, the phosphoryl group of HK is transferred onto a specific Asp residue on the RR. The activated RR can then effect changes in cellular physiology, often by regulating gene expression. Two-component pathways thus often enable cells to sense and respond to stimuli by inducing changes in transcription.

## Genes
  ccoO (VYL94_10075): cytochrome c oxidase cbb3-type subunit II [K00405]
  glnD (VYL94_04500): [protein-PII] uridylyltransferase [K00990; EC 2.7.7.59]
  csrA (VYL94_05135): carbon storage regulator [K03563]
  ompR (VYL94_19465): two-component system, OmpR family, phosphate regulon response regulator OmpR [K07659]
